ethanolamine utilization in an organism or community that the file does not name
Subsystem of Mada106 (Talon-Jost/SynCom), a genome-scale metabolic model of an organism or community that the file does not name. It holds 17 reactions and 5 genes.

reaction | equation | compartment | EC | gene rule | PMID
rxn00543_c0: Ethanol:NAD+ oxidoreductase | NAD + Ethanol ⇌ H+ + NADH + Acetaldehyde | cytosol | 1.1.1.1 | gnl_DSMZ_unitig_0_quiver_consensus_2879521_2878382 | -
rxn00763_c0: Glycerol:NAD+ oxidoreductase | NAD + Glycerol ⇌ H+ + NADH + D-Glyceraldehyde | cytosol | 1.1.1.21, 1.1.1.139 | gnl_DSMZ_unitig_0_quiver_consensus_2879521_2878382 or gnl_DSMZ_unitig_0_quiver_consensus_3015558_3014731 or gnl_DSMZ_unitig_0_quiver_consensus_3145534_3146394 | -
rxn01530_c0: Retinol:NAD+ oxidoreductase | NAD + Retinol ⇌ H+ + NADH + Retinal | cytosol | 1.1.1.105 | gnl_DSMZ_unitig_0_quiver_consensus_251566_252099 or gnl_DSMZ_unitig_0_quiver_consensus_2879521_2878382 | -
rxn01710_c0: Propane-1,3-diol:NAD+ 1-oxidoreductase | H+ + NADH + Propanal ⇌ NAD + Optal | cytosol | 1.1.1.202 | gnl_DSMZ_unitig_0_quiver_consensus_2871294_2872535 or gnl_DSMZ_unitig_0_quiver_consensus_2879521_2878382 | -
rxn01902_c0: Phenylethylalcohol:NAD+ oxidoreductase | NAD + 2-phenylethanol ⇌ H+ + NADH + alpha-Tolualdehyde | cytosol | 1.1.1.1 | gnl_DSMZ_unitig_0_quiver_consensus_2879521_2878382 | -
rxn02996_c0: 4-Hydroxyphenylethanol:NAD+ oxidoreductase | NAD + Tyrosol ⇌ H+ + NADH + 4-Hydroxyphenylacetaldehyde | cytosol | 1.1.1.1 | gnl_DSMZ_unitig_0_quiver_consensus_2879521_2878382 | -
rxn03282_c0: rxn03282 | NAD + 5beta-Cholestane-3alpha,7alpha,26-triol ⇌ H+ + NADH + 3alpha,7alpha-Dihydroxy-5beta-cholestan-26-al | cytosol | 1.1.1.1 | gnl_DSMZ_unitig_0_quiver_consensus_2879521_2878382 | -
rxn03333_c0: 3,4-Dihydroxyphenylethyleneglycol:NAD+ oxidoreductase | NAD + 3,4-Dihydroxyphenylethyleneglycol ⇌ H+ + NADH + 3,4-Dihydroxymandelaldehyde | cytosol | 1.1.1.1 | gnl_DSMZ_unitig_0_quiver_consensus_2879521_2878382 | -
rxn03955_c0: 3-Methylbutanol:NAD(P) oxidoreductase | NAD + Isoamyl alcohol ⇌ H+ + NADH + 3-Methylbutanal | cytosol | 1.1.1.1 | gnl_DSMZ_unitig_0_quiver_consensus_2879521_2878382 | -
rxn04726_c0: 1-hydroxymethylnaphthalene:NAD+ oxidoreductase | NAD + 1-Naphthalenemethanol ⇌ H+ + NADH + 1-Naphthaldehyde | cytosol | 1.1.1.1 | gnl_DSMZ_unitig_0_quiver_consensus_2879521_2878382 | -
rxn04736_c0: (2-naphthyl)methanol:NAD+ oxidoreductase | NAD + (2-Naphthyl)methanol ⇌ H+ + NADH + 2-Naphthaldehyde | cytosol | 1.1.1.1 | gnl_DSMZ_unitig_0_quiver_consensus_2879521_2878382 | -
rxn04908_c0: Trichloroethanol:NAD+ oxidoreductase | H+ + NADH + Chloral hydrate → H2O + NAD + Trichloroethanol | cytosol | 1.1.1.1 | gnl_DSMZ_unitig_0_quiver_consensus_2879521_2878382 | -
rxn11809_c0: alcophosphamide:NAD+ oxidoreductase | H+ + NADH + Aldophosphamide ⇌ NAD + Alcophosphamide | cytosol | 1.1.1.1 | gnl_DSMZ_unitig_0_quiver_consensus_2879521_2878382 | -
rxn11834_c0: 2-phenyl-1,3-propanediol monocarbamate:NAD+ oxidoreductase | NAD + 2-Phenyl-1,3-propanediol monocarbamate ⇌ H+ + NADH + 3-Carbamoyl-2-phenylpropionaldehyde | cytosol | 1.1.1.1 | gnl_DSMZ_unitig_0_quiver_consensus_2879521_2878382 | -
rxn11838_c0: 4-hydroxy-5-phenyltetrahydro-1,3-oxazin-2-one:NAD+ oxidoreductase | NAD + 4-Hydroxy-5-phenyltetrahydro-1,3-oxazin-2-one ⇌ H+ + NADH + 5-Phenyl-1,3-oxazinane-2,4-dione | cytosol | 1.1.1.1 | gnl_DSMZ_unitig_0_quiver_consensus_2879521_2878382 | -
rxn14054_c0: trans-3-Chloro-2-propene-1-ol:NAD+ oxidoreductase | NAD + trans-3-Chloro-2-propene-1-ol ⇌ H+ + NADH + 3-Chloroallyl aldehyde | cytosol | 1.1.1.1 | gnl_DSMZ_unitig_0_quiver_consensus_2879521_2878382 | -
rxn14089_c0: cis-3-Chloro-2-propene-1-ol:NAD+ oxidoreductase | NAD + cis-3-Chloro-2-propene-1-ol ⇌ H+ + NADH + cis-3-Chloroallyl aldehyde | cytosol | 1.1.1.1 | gnl_DSMZ_unitig_0_quiver_consensus_2879521_2878382 | -

Genes: gnl_DSMZ_unitig_0_quiver_consensus_2879521_2878382, gnl_DSMZ_unitig_0_quiver_consensus_3015558_3014731, gnl_DSMZ_unitig_0_quiver_consensus_3145534_3146394, gnl_DSMZ_unitig_0_quiver_consensus_251566_252099, gnl_DSMZ_unitig_0_quiver_consensus_2871294_2872535